One subsystem of Generated by homology with MetaCyc database (JunGeng/Microbiota-D3), a genome-scale metabolic model of Mitsuokella multacida DSM 20544: 3 reactions and 4 genes.

1. pyrroline-5-carboxylate reductase;PCA reductase, EC 1.5.1.2
   (S)-1-pyrroline-5-carboxylate + NADH-P-OR-NOP + 2 H+ -> NAD(P)+ + L-proline  (system)
   Genes: proC [WP_005842479.1]
   Rhea 14107; KEGG R01248, R01251

2. ornithine aminotransferase;ornithine delta-transaminase;ornithine delta-aminotransferase;ornithine-delta-aminotransferase, EC 2.6.1.13
   2-oxoglutarate + L-ornithine <-> L-glutamate + L-glutamate-5-semialdehyde  (system)
   Genes: MITSMUL_RS02775 [WP_005839735.1] or MITSMUL_RS06625 [WP_005841132.1]
   Rhea 25160; KEGG R00667

3. L-ornithine carbamoyltransferase;ornithine carbamoyltransferase, catabolic, EC 2.1.3.3
   carbamoyl phosphate + L-ornithine <-> L-citrulline + H+ + phosphate  (system)
   Genes: argF [WP_005839739.1]
   Rhea 19516; KEGG R01398

Genes: proC, MITSMUL_RS02775, MITSMUL_RS06625, argF

Subsystem: L-proline biosynthesis II (from arginine)